Methionine and cysteine metabolism in Homo sapiens
Subsystem of naiveB_SpecificModel_IMAT (HelikarLab/COMO), a genome-scale metabolic model of Homo sapiens. It holds 3 reactions and 2 genes.

- L-Cystine + 2 Reduced Glutathione <-> 2 L-Cysteine + Glutathione Disulfide (Oxidized Glutathione) in the cytosol. Glutathione:Cystine Oxidoreductase (EC 1.8.4.4), no gene assigned. PMID 15189131, 932033. reaction according to KEGG MM
- Nicotinamide Adenine Dinucleotide Phosphate + 2 L-Cysteine <-> Proton + Nicotinamide Adenine Dinucleotide Phosphate - Reduced + L-Cystine in the cytosol. NADPH:Coa-Glutathione Oxidoreductase (EC 1.8.1.9), encoded by TXNRD2 or TXNRD1. PMID 18042542.
- Nicotinamide Adenine Dinucleotide + 2 L-Cysteine -> Proton + Nicotinamide Adenine Dinucleotide - Reduced + L-Cystine in the cytosol. L-Cysteine:NAD+ Oxidoreductase; (EC 1.8.1.6), no gene assigned.